Purine and Pyrimidine Biosynthesis in Fusobacterium nucleatum subsp animalis 7 1
Subsystem of EMBL GEMs Fusobacterium nucleatum subsp animalis 7 1, a genome-scale metabolic model of Fusobacterium nucleatum subsp animalis 7 1. It holds 20 reactions and 18 genes.
The model file names no subsystems; reactions are grouped by the subsystem or pathway that their identifiers have in BiGG, VMH, KEGG or MetaCyc, so a group may be only a fragment of its pathway.

1. Adenylosuccinate synthase, EC 6.3.4.4
   L-Aspartate + GTP + IMP -> N6-(1,2-Dicarboxyethyl)-AMP + GDP + 2 H+ + Phosphate  (cytosol)
   Genes: WP_008702302.1

2. Adenylsuccinate lyase, EC 4.3.2.2
   N6-(1,2-Dicarboxyethyl)-AMP <-> AMP + Fumarate  (cytosol)
   Genes: WP_008699979.1

3. Adenylosuccinate lyase, EC 4.3.2.2
   (S)-2-[5-Amino-1-(5-phospho-D-ribosyl)imidazole-4-carboxamido]succinate <-> 5-Amino-1-(5-Phospho-D-ribosyl)imidazole-4-carboxamide + Fumarate  (cytosol)
   Genes: WP_008699979.1

4. Phosphoribosylaminoimidazolecarboxamide formyltransferase, EC 2.1.2.3
   10-Formyltetrahydrofolate + 5-Amino-1-(5-Phospho-D-ribosyl)imidazole-4-carboxamide <-> 5-Formamido-1-(5-phospho-D-ribosyl)imidazole-4-carboxamide + 5,6,7,8-Tetrahydrofolate  (cytosol)
   Genes: WP_008700463.1

5. IMP cyclohydrolase, EC 3.5.4.10
   H2O + IMP <-> 5-Formamido-1-(5-phospho-D-ribosyl)imidazole-4-carboxamide  (cytosol)
   Genes: WP_008700463.1

6. Phosphoribosylglycinamide formyltransferase, EC 2.1.2.2
   10-Formyltetrahydrofolate + N1-(5-Phospho-D-ribosyl)glycinamide <-> N2-Formyl-N1-(5-phospho-D-ribosyl)glycinamide + H+ + 5,6,7,8-Tetrahydrofolate  (cytosol)
   Genes: WP_008700461.1

7. Phosphoribosylformylglycinamidine synthase, EC 6.3.5.3
   ATP + N2-Formyl-N1-(5-phospho-D-ribosyl)glycinamide + L-Glutamine + H2O -> ADP + 2-(Formamido)-N1-(5-phospho-D-ribosyl)acetamidine + L-Glutamate + H+ + Phosphate  (cytosol)
   Genes: WP_016361317.1

8. Phosphoribosylaminoimidazole synthase, EC 6.3.3.1
   ATP + 2-(Formamido)-N1-(5-phospho-D-ribosyl)acetamidine -> ADP + 5-amino-1-(5-phospho-D-ribosyl)imidazole + 2 H+ + Phosphate  (cytosol)
   Genes: WP_008700460.1

9. Aspartate carbamoyltransferase, EC 2.1.3.2
   L-Aspartate + Carbamoyl phosphate -> N-Carbamoyl-L-aspartate + H+ + Phosphate  (cytosol)
   Genes: WP_008702129.1

10. Dihydroorotase, EC 3.5.2.3
   (S)-Dihydroorotate + H2O <-> N-Carbamoyl-L-aspartate + H+  (cytosol)
   Genes: WP_008702132.1

11. Dihydoorotic acid dehydrogenase  irreversible, EC 1.3.99.11
   (S)-Dihydroorotate + O2 -> Hydrogen peroxide + Orotate  (cytosol)
   Genes: WP_008702139.1 and WP_008702141.1

12. Orotate phosphoribosyltransferase, EC 2.4.2.10
   Orotidine 5'-phosphate + Diphosphate <-> Orotate + 5-Phospho-alpha-D-ribose 1-diphosphate  (cytosol)
   Genes: WP_016361445.1

13. Glutamine phosphoribosyldiphosphate amidotransferase, EC 2.4.2.14
   L-Glutamine + H2O + 5-Phospho-alpha-D-ribose 1-diphosphate -> L-Glutamate + Diphosphate + 5-Phospho-beta-D-ribosylamine  (cytosol)
   Genes: WP_008700459.1

14. Phosphoribosylglycinamide synthase, EC 6.3.4.13
   ATP + Glycine + 5-Phospho-beta-D-ribosylamine <-> ADP + N1-(5-Phospho-D-ribosyl)glycinamide + H+ + Phosphate  (cytosol)
   Genes: WP_008700465.1

15. IMP dehydrogenase, EC 1.1.1.205
   H2O + IMP + Nicotinamide adenine dinucleotide -> H+ + Nicotinamide adenine dinucleotide - reduced + Xanthosine 5'-phosphate  (cytosol)
   Genes: WP_008700151.1

16. GMP synthase, EC 6.3.5.2
   ATP + Ammonium + Xanthosine 5'-phosphate -> AMP + GMP + 2 H+ + Diphosphate  (cytosol)
   Genes: WP_008701404.1

17. Guanylate kinase  GMPdATP, EC 2.7.4.8
   DATP + GMP <-> DADP + GDP  (cytosol)
   Genes: WP_008702544.1

18. GMP synthase, EC 6.3.5.2
   ATP + L-Glutamine + H2O + Xanthosine 5'-phosphate -> AMP + L-Glutamate + GMP + 2 H+ + Diphosphate  (cytosol)
   Genes: WP_008701404.1

19. Orotidine-5'-phosphate decarboxylase, EC 4.1.1.23
   H+ + Orotidine 5'-phosphate -> CO2 + UMP  (cytosol)
   Genes: WP_008702146.1

20. Phosphoribosylaminoimidazolesuccinocarboxamide synthase, EC 6.3.2.6
   5-amino-1-(5-phospho-D-ribosyl)imidazole-4-carboxylate + L-Aspartate + ATP -> (S)-2-[5-Amino-1-(5-phospho-D-ribosyl)imidazole-4-carboxamido]succinate + ADP + H+ + Phosphate  (cytosol)
   Genes: WP_005909206.1

Genes: WP_008699979.1, WP_008702302.1, WP_008700463.1, WP_008702129.1, WP_008702139.1, WP_008702141.1, WP_008702132.1, WP_008700461.1, WP_008702544.1, WP_008700459.1, WP_008701404.1, WP_008700151.1, WP_008702146.1, WP_016361445.1, WP_008700465.1, WP_008700460.1, WP_005909206.1, WP_016361317.1